One subsystem of Path2Models BMID000000140702, a genome-scale metabolic model of Lactobacillus crispatus (strain ST1): 3 reactions and 2 genes.
The model assigns no subsystems; reactions are grouped by the KEGG pathway of their KEGG reaction, so a group may be only a fragment of its pathway. Arrows are two-way because the pipeline did not curate directions.

1. Acetyl-CoA:acetyl-CoA C-acetyltransferase, EC 2.3.1.16, 2.3.1.9
   CoA + acetoacetyl-CoA(4-) <=> 2 acetyl-CoA(4-)  (intracellular)
   Genes: LCRIS_00630
   KEGG R00238

2. acetyl-CoA:acetoacetyl-CoA C-acetyltransferase (thioester-hydrolysing, carboxymethyl-forming), EC 2.3.3.10, 4.1.3.5
   H(+) + CoA + (3S)-3-hydroxy-3-methylglutaryl-CoA(5-) <=> acetoacetyl-CoA(4-) + H2O + acetyl-CoA(4-)  (intracellular)
   Genes: LCRIS_00632
   KEGG R01978

3. (S)-3-hydroxy-3-methylglutaryl-CoA acetoacetate-lyase (acetyl-CoA-forming), EC 4.1.3.4
   acetoacetate + acetyl-CoA(4-) <=> (3S)-3-hydroxy-3-methylglutaryl-CoA(5-)  (intracellular)
   KEGG R01360

Genes: LCRIS_00630, LCRIS_00632

Subsystem: Synthesis and degradation of ketone bodies